Fatty Acid Oxidation (Butanoate) (SMP0373697)

Organism: Escherichia coli E24377A
Category: Metabolite Pathway / Metabolic
Propagated by homology from SMP0001033

Summary:
Fatty acid oxidation is also known as beta-oxidation. Fatty acids are an important energy source because they are anhydrous and can be reduced. Fatty acids are good sources of energy as they yield more energy than carbohydrates. The fatty acid oxidation pathway degrades fatty acids into acetyl-CoA under anaerobic and aerobic conditions. Enzymes of this pathway can process short and long chain fatty acids. The first step in the pathway is the conversion of acyl-CoA to enoyl-CoA. The pathway continues in a cycle, each turn removing two carbon atoms from the input acyl-CoA to produce acetyl-CoA. Each turn also produces NADH.

References:
PMID 9748275, PMID 9097039, PMID 9278503, PMID 16738553, PMID 9205837, PMID 2191949, PMID 2204034, PMID 1699931